Organism: Rattus norvegicus
Category: Metabolic

Summary
A triglyceride (TG, triacylglycerol, TAG, or triacylglyceride) is an ester derived from glycerol and three fatty acids. Triglycerides are the main constituents of body fat in humans and other animals, as well as vegetable fat. They are also present in the blood to enable the bidirectional transference of adipose fat and blood glucose from the liver, and are a major component of human skin oils (Wikipedia). De novo biosynthesis of triglycerides is also known as the phosphatidic acid pathway, and it is mainly associated with the liver and adipose tissue. All membrane-localized enzymes are coloured dark green in the image. First, dihydroxyacetone phosphate (or glycerone phosphate) from glycolysis is used by the cytosolic enzyme glycerol-3-phosphate dehydrogenase [NAD(+)] to synthesize sn-glycerol 3-phosphate. Second, the mitochondrial outer membrane enzyme glycerol-3-phosphate acyltransferase esterifies an acyl-group to the sn-1 position of sn-glycerol 3-phosphate to form 1-acyl-sn-glycerol 3-phosphate (lysophosphatidic acid or LPA). The next three steps are localized to the endoplasmic reticulum membrane. The enzyme 1-acyl-sn-glycerol-3-phosphate acyltransferase converts LPA into phosphatidic acid (1,2-diacyl-sn-glycerol 3-phosphate) by esterifying an acyl-group to the sn-2 position of the glycerol backbone. Next, magnesium-dependent phosphatidate phosphatase catalyzes the conversion of phosphatidic acid into diacylglycerol. Last, the enzyme diacylglycerol O-acyltransferase synthesizes triacylglycerol from diacylglycerol and a fatty acyl-CoA.

Proteins
Glycerol-3-phosphate dehydrogenase [NAD(+)] (Gpd1l, D3ZAP9); Glycerol-3-phosphate acyltransferase 2, mitochondrial (Gpat2, D3ZI76); 1-acylglycerol-3-phosphate O-acyltransferase 1; Lipin 2; Diacylglycerol O-acyltransferase 1 (Dgat1, Q9ERM3)

Metabolites
Coenzyme A; DG(18:1(9Z)/20:2(11Z,14Z)/0:0); Dihomo-gamma-Linolenoyl-CoA; Dihydroxyacetone phosphate; Eicosadienoyl-CoA; Glycerol 3-phosphate; Hydrogen Ion; LPA(18:1(9Z)/0:0); NAD; NADH; Oleoyl-CoA; PA(18:1(9Z)/20:2(11Z,14Z)); Phosphate; TG(18:1(9Z)/20:2(11Z,14Z)/20:3(8Z,11Z,14Z)); Water

Steps
1. NADH + Dihydroxyacetone phosphate + Hydrogen Ion => NAD + Glycerol 3-phosphate; enzyme: Glycerol-3-phosphate dehydrogenase [NAD(+)], cytoplasmic (Gpd1l)
2. Oleoyl-CoA + Glycerol 3-phosphate => Coenzyme A + LPA(18:1(9Z)/0:0); enzyme: Glycerol-3-phosphate acyltransferase 2, mitochondrial (Gpat2)
3. Transport: LPA(18:1(9Z)/0:0) [Mitochondrial Outer Membrane] => LPA(18:1(9Z)/0:0) [Endoplasmic Reticulum Membrane]
4. LPA(18:1(9Z)/0:0) + Eicosadienoyl-CoA => Coenzyme A + PA(18:1(9Z)/20:2(11Z,14Z)); enzyme: 1-acylglycerol-3-phosphate O-acyltransferase 1
5. Water + PA(18:1(9Z)/20:2(11Z,14Z)) => DG(18:1(9Z)/20:2(11Z,14Z)/0:0) + Phosphate; enzyme: Lipin 2
6. DG(18:1(9Z)/20:2(11Z,14Z)/0:0) + Dihomo-gamma-Linolenoyl-CoA => Coenzyme A + TG(18:1(9Z)/20:2(11Z,14Z)/20:3(8Z,11Z,14Z)); enzyme: Diacylglycerol O-acyltransferase (Dgat1)

Linked pathways
Glycolysis via Dihydroxyacetone phosphate

Pathway: De Novo Triacylglycerol Biosynthesis TG(18:1(9Z)/20:2(11Z,14Z)/20:3(8Z,11Z,14Z)) (SMP0090533, PW091553)